Tryptophan metabolism in Arabidopsis thaliana
Subsystem of Model Exported from COBRA Toolbox (emilpaulitz/PCM), a genome-scale metabolic model of Arabidopsis thaliana. It holds 27 reactions and 21 genes.

- 3-Hydroxyanthranilate + 22.5298 prot_O03042 -> 2-Aminophenol + CO2, carbon dioxide in the chloroplast. rxn01931 (EC 4.1.1.-), encoded by rbcL. Imported from aragem model, gpr from Uniprot
- 3-Hydroxyanthranilate + 7.51011 prot_Q9SI64 -> 2-Aminophenol + CO2, carbon dioxide in the chloroplast. rxn01931 (EC 4.1.1.-), encoded by ADC1. Imported from aragem model, gpr from Uniprot
- 3-Hydroxyanthranilate + 49.4006 prot_O23141 -> 2-Aminophenol + CO2, carbon dioxide in the chloroplast. rxn01931 (EC 4.1.1.-), encoded by ADC2. Imported from aragem model, gpr from Uniprot
- H2O, water + Indole-3-acetaldehyde + NAD+ + 1.47918 prot_Q8W033 -> NADH + H+, proton + Indole-3-acetate in the chloroplast. indole-3-acetaldehyde:NAD+ oxidoreductase (EC 1.2.1.3), encoded by ALDH3I1. Imported from aragem model, gpr from Uniprot
- 2 [FA0705] CoA 2:0 [Acetyl coenzyme A] + 4 H+, proton + 2.30067e-06 prot_Q8S4Y1 -> Acetoacetyl-CoA + CoA in the chloroplast. acetyl-CoA:acetyl-CoA C-acetyltransferase (EC 2.3.1.16, 2.3.1.9), encoded by ACAT2. Evidence and GPR from Uniprot or BRENDA
- Acetoacetyl-CoA + CoA + 2.30067e-06 prot_Q8S4Y1 -> 2 [FA0705] CoA 2:0 [Acetyl coenzyme A] + 4 H+, proton in the chloroplast. acetyl-CoA:acetyl-CoA C-acetyltransferase (reversible) (EC 2.3.1.16, 2.3.1.9), encoded by ACAT2. Evidence and GPR from Uniprot or BRENDA
- [FA0705] CoA 2:0 [Acetyl coenzyme A] + Serotonin + 0.234352 prot_Q9C666 -> N-Acetylserotonin + CoA in the chloroplast. acetyl-CoA:aralkylamine N-acetyltransferase (EC 2.3.1.87), encoded by AT1G26220. Imported from aragem model, gpr from Uniprot
- [FA0705] CoA 2:0 [Acetyl coenzyme A] + Serotonin + 0.307261 prot_Q7X9V3 -> N-Acetylserotonin + CoA in the chloroplast. acetyl-CoA:aralkylamine N-acetyltransferase (EC 2.3.1.87), encoded by NSI. Imported from aragem model, gpr from Uniprot
- 3 H+, proton + 2-Oxoadipate + CoA + NAD+ + 48.6984 prot_P49294 -> NADH + Glutaryl-CoA + CO2, carbon dioxide in the chloroplast. 2-oxoadipate dehydrogenase complex (EC 1.2.1.-), encoded by HEMA2. Imported from aragem model, gpr from Uniprot
- 3 H+, proton + 2-Oxoadipate + CoA + NAD+ + 0.975604 prot_B9TSP7 -> NADH + Glutaryl-CoA + CO2, carbon dioxide in the chloroplast. 2-oxoadipate dehydrogenase complex (EC 1.2.1.-), encoded by FAR6. Imported from aragem model, gpr from Uniprot
- 3 H+, proton + 2-Oxoadipate + CoA + NAD+ + 52.945 prot_Q8W033 -> NADH + Glutaryl-CoA + CO2, carbon dioxide in the chloroplast. 2-oxoadipate dehydrogenase complex (EC 1.2.1.-), encoded by ALDH3I1. Imported from aragem model, gpr from Uniprot
- 3 H+, proton + 2-Oxoadipate + CoA + NAD+ + 57.6086 prot_Q9LPW0 -> NADH + Glutaryl-CoA + CO2, carbon dioxide in the chloroplast. 2-oxoadipate dehydrogenase complex (EC 1.2.1.-), encoded by GAPA-2. Imported from aragem model, gpr from Uniprot
- 3 H+, proton + 2-Oxoadipate + CoA + NAD+ + 0.0590318 prot_Q5E924 -> NADH + Glutaryl-CoA + CO2, carbon dioxide in the chloroplast. 2-oxoadipate dehydrogenase complex (EC 1.2.1.-), encoded by GAPCP-2. Imported from aragem model, gpr from Uniprot
- 3 H+, proton + 2-Oxoadipate + CoA + NAD+ + 0.556111 prot_P25857 -> NADH + Glutaryl-CoA + CO2, carbon dioxide in the chloroplast. 2-oxoadipate dehydrogenase complex (EC 1.2.1.-), encoded by GAPB. Imported from aragem model, gpr from Uniprot
- 3 H+, proton + 2-Oxoadipate + CoA + NAD+ + 5.0654 prot_P42804 -> NADH + Glutaryl-CoA + CO2, carbon dioxide in the chloroplast. 2-oxoadipate dehydrogenase complex (EC 1.2.1.-), encoded by HEMA1. Imported from aragem model, gpr from Uniprot
- 3 H+, proton + 2-Oxoadipate + CoA + NAD+ + 7.51865 prot_Q9S795 -> NADH + Glutaryl-CoA + CO2, carbon dioxide in the chloroplast. 2-oxoadipate dehydrogenase complex (EC 1.2.1.-), encoded by ALDH10A8. Imported from aragem model, gpr from Uniprot
- 3 H+, proton + 2-Oxoadipate + CoA + NAD+ + 0.0981246 prot_Q9SAJ6 -> NADH + Glutaryl-CoA + CO2, carbon dioxide in the chloroplast. 2-oxoadipate dehydrogenase complex (EC 1.2.1.-), encoded by GAPCP-1. Imported from aragem model, gpr from Uniprot
- 3 H+, proton + 2-Oxoadipate + CoA + NAD+ + 1.75061 prot_Q08891 -> NADH + Glutaryl-CoA + CO2, carbon dioxide in the chloroplast. 2-oxoadipate dehydrogenase complex (EC 1.2.1.-), encoded by MS2. Imported from aragem model, gpr from Uniprot
- 3 H+, proton + 2-Oxoadipate + CoA + NAD+ + 2.70284 prot_P25856 -> NADH + Glutaryl-CoA + CO2, carbon dioxide in the chloroplast. 2-oxoadipate dehydrogenase complex (EC 1.2.1.-), encoded by GAPA. Imported from aragem model, gpr from Uniprot
- H2O, water + H+, proton + (Indol-3-yl)acetamide + 0.306794 prot_standard -> Indole-3-acetate + Ammonia in the chloroplast. indole-3-acetamide amidohydrolase (EC 3.5.1.4), no gene assigned. Evidence and GPR from Uniprot or BRENDA
- 5-Methyltetrahydrofolate + Serotonin + 0.0966082 prot_Q9ZSK1 -> 2 H+, proton + 5,6,7,8-Tetrahydrofolate + 5-Methoxytryptamine in the chloroplast. serotonin O-methyltransferase (EC 2.1.1.-), encoded by G-TMT. Imported from aragem model, gpr from Uniprot
- 5-Methyltetrahydrofolate + Serotonin + 6.12773 prot_Q9SRV5 -> 2 H+, proton + 5,6,7,8-Tetrahydrofolate + 5-Methoxytryptamine in the chloroplast. serotonin O-methyltransferase (EC 2.1.1.-), encoded by MS2. Imported from aragem model, gpr from Uniprot
- 5-Methyltetrahydrofolate + Serotonin + 0.0406589 prot_Q9LY74 -> 2 H+, proton + 5,6,7,8-Tetrahydrofolate + 5-Methoxytryptamine in the chloroplast. serotonin O-methyltransferase (EC 2.1.1.-), encoded by APG1. Imported from aragem model, gpr from Uniprot
- 5-Methyltetrahydrofolate + Serotonin + 0.829707 prot_O50008 -> 2 H+, proton + 5,6,7,8-Tetrahydrofolate + 5-Methoxytryptamine in the chloroplast. serotonin O-methyltransferase (EC 2.1.1.-), encoded by ATMS1. Imported from aragem model, gpr from Uniprot
- 5-Methyltetrahydrofolate + Serotonin + 2.76694 prot_Q0WNZ5 -> 2 H+, proton + 5,6,7,8-Tetrahydrofolate + 5-Methoxytryptamine in the chloroplast. serotonin O-methyltransferase (EC 2.1.1.-), encoded by MS3. Imported from aragem model, gpr from Uniprot
- H2O, water + 5-Hydroxyindoleacetaldehyde + NAD+ + 0.933783 prot_Q8W033 -> NADH + H+, proton + 5-Hydroxyindoleacetate in the chloroplast. 5-hydroxyindoleacetaldehyde:NAD+ oxidoreductase (EC 1.2.1.3), encoded by ALDH3I1. Imported from aragem model, gpr from Uniprot
- H2O, water + O2, oxygen + 5-Hydroxyindoleacetaldehyde + 0.306794 prot_standard -> Hydrogen peroxide + 5-Hydroxyindoleacetate in the chloroplast. 5-hydroxyindoleacetaldehyde:oxygen oxidoreductase (EC 1.2.3.1), no gene assigned. Evidence and GPR from Uniprot or BRENDA